Peptide metabolism in Streptococcus agalactiae CCUG 37738
Subsystem of AGORA2 Streptococcus agalactiae CCUG 37738, a genome-scale metabolic model of Streptococcus agalactiae CCUG 37738, version 2.01. It holds 18 reactions and 2 genes.

1. Hydrolysis of L-alanyl-L-aspartate, EC 3.4.11.23
   L-alanyl-L-aspartate + H2O <=> L-alanine + L-aspartate  (cytosol)
   Genes: QOR44_RS04050 or SAG0061_RS112885

2. Hydrolysis of L-alanyl-L-glutamine, EC 3.4.11.23
   L-alanyl-L-glutamine + H2O <=> L-alanine + L-glutamine  (cytosol)
   Genes: QOR44_RS04050 or SAG0061_RS112885

3. Hydrolysis of L-alanyl-L-glutamate, EC 3.4.11.23
   L-alanyl-L-glutamate + H2O <=> L-alanine + L-glutamate  (cytosol)
   Genes: SAG0061_RS112885 or QOR44_RS04050

4. Hydrolysis of L-alanylglycine, EC 3.4.11.23
   L-alanylglycine + H2O <=> L-alanine + Glycine  (cytosol)
   Genes: SAG0061_RS112885 or QOR44_RS04050

5. Hydrolysis of L-alanyl-L-histidine, EC 3.4.11.23
   L-alanyl-L-histidine + H2O <=> L-alanine + L-histidine  (cytosol)
   Genes: QOR44_RS04050 or SAG0061_RS112885

6. Hydrolysis of L-alanyl-L-leucine, EC 3.4.11.23
   L-alanyl-L-leucine + H2O <=> L-alanine + L-leucine  (cytosol)
   Genes: SAG0061_RS112885 or QOR44_RS04050

7. Hydrolysis of L-alanyl-L-threonine, EC 3.4.11.23
   L-alanyl-L-threonine + H2O <=> L-alanine + L-threonine  (cytosol)
   Genes: SAG0061_RS112885 or QOR44_RS04050

8. Hydrolysis of L-methionyl-L-alanine, EC 3.4.11.23
   H2O + L-methionyl-L-alanine <=> L-alanine + L-methionine  (cytosol)
   Genes: QOR44_RS04050 or SAG0061_RS112885

9. Hydrolysis of Glycyl-L-methionine, EC 3.4.11.23
   Glycyl-L-methionine + H2O <=> Glycine + L-methionine  (cytosol)
   Genes: SAG0061_RS112885 or QOR44_RS04050

10. Hydrolysis of Glycyl-L-asparagine, EC 3.4.11.23
   Glycyl-L-asparagine + H2O <=> L-asparagine + Glycine  (cytosol)
   Genes: SAG0061_RS112885 or QOR44_RS04050

11. Hydrolysis of Glycyl-L-aspartate, EC 3.4.11.23
   Glycyl-L-aspartate + H2O <=> L-aspartate + Glycine  (cytosol)
   Genes: SAG0061_RS112885 or QOR44_RS04050

12. Hydrolysis of Glycyl-L-glutamine, EC 3.4.11.23
   Glycyl-L-glutamine + H2O <=> L-glutamine + Glycine  (cytosol)
   Genes: QOR44_RS04050 or SAG0061_RS112885

13. Hydrolysis of Glycyl-L-glutamate, EC 3.4.11.23
   Glycyl-L-glutamate + H2O <=> L-glutamate + Glycine  (cytosol)
   Genes: SAG0061_RS112885 or QOR44_RS04050

14. Hydrolysis of Glycylleucine, EC 3.4.11.2
   Glycylleucine + H2O <=> Glycine + L-leucine  (cytosol)
   Genes: SAG0061_RS112885 or QOR44_RS04050

15. Hydrolysis of Glycylphenylalanine, EC 3.4.11.2
   Glycylphenylalanine + H2O <=> Glycine + L-phenylalanine  (cytosol)
   Genes: QOR44_RS04050 or SAG0061_RS112885

16. Hydrolysis of Prolylglycine, EC 3.4.13.18
   Glycylproline + H2O <=> Glycine + L-proline  (cytosol)
   Genes: SAG0061_RS112885 or QOR44_RS04050

17. Hydrolysis of Glycyl-L-tyrosine, EC 3.4.11.23
   Glycyl-L-tyrosine + H2O <=> Glycine + L-tyrosine  (cytosol)
   Genes: SAG0061_RS112885 or QOR44_RS04050

18. Gly-Cys aminopeptidase
   Gly-Cys + H2O => L-cysteine + Glycine  (cytosol)
   Genes: SAG0061_RS112885 or QOR44_RS04050

Genes: QOR44_RS04050, SAG0061_RS112885